One subsystem of EMBL GEMs Mogibacterium timidum ATCC 33093, a genome-scale metabolic model of Mogibacterium timidum ATCC 33093: 19 reactions and 7 genes.
The model file names no subsystems; reactions are grouped by the subsystem or pathway that their identifiers have in BiGG, VMH, KEGG or MetaCyc, so a group may be only a fragment of its pathway.

reaction | equation | compartment | EC | gene rule | PMID
Chloride transport out via proton antiport (2:1) (periplasm) | H+ [cytosol] + 2 Chloride [periplasm] → 2 Chloride [cytosol] + H+ [periplasm] | several | - | WP_009643281.1 | -
Ferroxidase | 4 Fe2+ + 4 H+ + O2 → 4 Fe3+ + 2 H2O | periplasm | 1.16.3.1 | - | -
Manganese transport in via permease (no H+) | Mn2+ [periplasm] → Mn2+ [cytosol] | several | - | WP_036381877.1 | -
Nitrious oxide transport (diffusion) | Nitrous oxide [periplasm] ⇌ Nitrous oxide [cytosol] | several | - | none (spontaneous) | -
Sodium proton antiporter (H:NA is 1.5) (periplasm) | 2 Sodium [cytosol] + 3 H+ [periplasm] → 3 H+ [cytosol] + 2 Sodium [periplasm] | several | - | - | -
Ammonia reversible transport (periplasm) | Ammonium [periplasm] ⇌ Ammonium [cytosol] | several | - | none (spontaneous) | -
O2 transport via diffusion (periplasm) | O2 [periplasm] ⇌ O2 [cytosol] | several | - | none (spontaneous) | -
Cadmium (Cd+2) ABC transporter (periplasm) | ATP [cytosol] + Cadmium [cytosol] + H2O [cytosol] → ADP [cytosol] + H+ [cytosol] + Phosphate [cytosol] + Cadmium [periplasm] | several | 3.6.3.46 | HMPREF0581_RS04280 | -
Cadmium (+2) transport in via permease (no H+) | Cadmium [periplasm] → Cadmium [cytosol] | several | - | WP_036381877.1 | -
Cobalt (Co+2) ABC transporter (periplasm) | ATP [cytosol] + Co2+ [cytosol] + H2O [cytosol] → ADP [cytosol] + H+ [cytosol] + Phosphate [cytosol] + Co2+ [periplasm] | several | - | HMPREF0581_RS04280 | -
Cobalt transport in via permease (no H+) | Co2+ [periplasm] → Co2+ [cytosol] | several | - | WP_036381877.1 | -
Copper (Cu+2) ABC transporter (periplasm) | ATP [cytosol] + Cu2+ [cytosol] + H2O [cytosol] → ADP [cytosol] + H+ [cytosol] + Phosphate [cytosol] + Cu2+ [periplasm] | several | 3.6.3.4 | HMPREF0581_RS04280 or HMPREF0581_RS07200 | -
Copper transport in via permease (no H+) | Cu2+ [periplasm] → Cu2+ [cytosol] | several | - | WP_036381877.1 | -
Potassium transport in via proton symport (periplasm) | H+ [periplasm] + Potassium [periplasm] → H+ [cytosol] + Potassium [cytosol] | several | - | trkA | -
Potassium transport out via proton antiport (periplasm) | Potassium [cytosol] + H+ [periplasm] → H+ [cytosol] + Potassium [periplasm] | several | - | HMPREF0581_RS02945 | -
Nickle (Ni+2) ABC transporter (periplasm) | ATP [cytosol] + H2O [cytosol] + Nickel [cytosol] → ADP [cytosol] + H+ [cytosol] + Phosphate [cytosol] + Nickel [periplasm] | several | 3.6.3.24 | HMPREF0581_RS04280 | -
Nickel (+2) transport in via permease (no H+) | Nickel [periplasm] → Nickel [cytosol] | several | - | - | -
Zinc (Zn+2) ABC transporter, efflux (periplasm) | ATP [cytosol] + H2O [cytosol] + Zinc [cytosol] → ADP [cytosol] + H+ [cytosol] + Phosphate [cytosol] + Zinc [periplasm] | several | 3.6.3.5 | HMPREF0581_RS04280 or HMPREF0581_RS04285 | -
Zinc transport in via permease (no H+) | Zinc [periplasm] → Zinc [cytosol] | several | - | WP_036381877.1 | -

Genes: HMPREF0581_RS04280, WP_036381877.1, WP_009643281.1, HMPREF0581_RS07200, trkA, HMPREF0581_RS02945, HMPREF0581_RS04285

Subsystem: Inorganic Ion Transport and Metabolism